Valine, leucine and isoleucine degradation in Comamonas aquatica CJG
Subsystem of EMBL GEMs Comamonas aquatica CJG, a genome-scale metabolic model of Comamonas aquatica CJG. It holds 4 reactions and 4 genes.
The model file names no subsystems; reactions are grouped by the subsystem or pathway that their identifiers have in BiGG, VMH, KEGG or MetaCyc, so a group may be only a fragment of its pathway.

- H2O + 2-Methylprop-2-enoyl-CoA -> (S)-3-Hydroxyisobutyryl-CoA in the cytosol. 3-hydroxyacyl-CoA dehydratase (3-hydroxyisobutyryl-CoA) (mitochondria) (EC 4.2.1.17), no gene assigned.
- H2O + Trans-2-Methylbut-2-enoyl-CoA <-> (S)-3-Hydroxy-2-methylbutyryl-CoA in the cytosol. 2 Methylprop 2 enoyl CoA  2 Methylbut 2 enoyl CoA (EC 4.2.1.17), encoded by WP_070356674.1.
- NAD+ + (S)-3-Hydroxy-2-methylbutyryl-CoA <-> H+ + NADH + 2-Methyl-3-acetoacetyl-CoA in the cytosol. 3 hydroxyacyl CoA dehydrogenase  2 Methylacetoacetyl CoA (EC 1.1.1.35), encoded by WP_045266172.1.
- CoA + 2-Methyl-3-acetoacetyl-CoA -> Acetyl-CoA + Propanoyl-CoA in the cytosol. 2-Methylacetyl-CoA thiolase (EC 2.3.1.9), encoded by WP_045266173.1 or WP_045266765.1.